One subsystem of 556325.0 (lanl/friendlyNets), a genome-scale metabolic model of Neomicrococcus aestuarii: 7 reactions and 7 genes.
The model file names no subsystems; reactions are grouped by the subsystem or pathway that their identifiers have in BiGG, VMH, KEGG or MetaCyc, so a group may be only a fragment of its pathway.

- (R)-3-Hydroxybutanoyl-CoA <-> Crotonyl-CoA + H2O in the cytosol. (3R)-3-Hydroxybutanoyl-CoA hydro-lyase (EC 4.2.1.55), encoded by WP_071894431.1.
- Isocitrate <-> Glyoxalate + Succinate in the cytosol. isocitrate glyoxylate-lyase (succinate-forming) (EC 4.1.3.1), encoded by WP_071894205.1.
- 2 H2O + O2 -> 2 H2O2 in the cytosol. hydrogen-peroxide:hydrogen-peroxide oxidoreductase (EC 1.11.1.21, 1.11.1.6), encoded by WP_084637104.1.
- Glycolate + O2 -> H2O2 + Glyoxalate in the cytosol. Glycolate:oxygen 2-oxidoreductase (EC 1.1.3.15), encoded by WP_232318120.1.
- H2O + 10-Formyltetrahydrofolate -> Formate + H+ + Tetrahydrofolate in the cytosol. 10-Formyltetrahydrofolate amidohydrolase (EC 3.5.1.10), encoded by WP_071895357.1.
- NAD + Formate -> NADH + CO2 in the cytosol. Formate:NAD+ oxidoreductase (EC 1.17.1.9, 1.2.1.2), encoded by WP_071894091.1.
- 2 Oxidizedferredoxin + 2 L-Glutamate <-> 2 Reducedferredoxin + 2-Oxoglutarate + L-Glutamine + 2 H+ in the cytosol. L-Glutamate:ferredoxin oxidoreductase (transaminating) (EC 1.4.7.1), encoded by WP_071894719.1.

Genes: WP_071894431.1, WP_071894205.1, WP_084637104.1, WP_232318120.1, WP_071895357.1, WP_071894719.1, WP_071894091.1

Subsystem: Glyoxylate and dicarboxylate metabolism